28189.7 (emmamglass/PATHGENN): Valine, leucine and isoleucine biosynthesis
Organism: Capnocytophaga cynodegmi
9 reactions and 6 genes.
The model file names no subsystems; reactions are grouped by the subsystem or pathway that their identifiers have in BiGG, VMH, KEGG or MetaCyc, so a group may be only a fragment of its pathway.
The model names genes by KEGG entries, such as ccyn:CGC48_07960. These are probably homologs, not this organism's own genes.

1. Acetolactate Synthase, EC 2.2.1.6
   Pyruvate + H+ + 2-Oxobutyrate <=> CO2 + 2-Aceto-2-hydroxybutanoate  (cytosol)
   Genes: ccyn:CGC48_07960 or ccyn:CGC48_07965 or rub:GBA63_11955

2. (S)-2-Aceto-2-hydroxybutanoate:NADP+ oxidoreductase (isomerizing), EC 1.1.1.86, 5.4.99.3
   2-Aceto-2-hydroxybutanoate <=> (R)-3-Hydroxy-3-methyl-2-oxopentanoate  (cytosol)
   Genes: ccyn:CGC48_07955

3. (R)-2,3-Dihydroxy-3-methylpentanoate:NADP+ oxidoreductase, EC 1.1.1.86
   NADP + 2,3-Dihydroxy-3-methylvalerate <=> NADPH + H+ + (R)-3-Hydroxy-3-methyl-2-oxopentanoate  (cytosol)
   Genes: ccyn:CGC48_07955

4. (S)-2-acetolactate pyruvate-lyase (carboxylating), EC 2.2.1.6, 4.1.3.18
   2 Pyruvate + H+ => CO2 + (2S)-2-hydroxy-2-methyl-3-oxobutanoate  (cytosol)
   Genes: ccyn:CGC48_07960 or ccyn:CGC48_07965 or rub:GBA63_11955

5. (R)-2,3-Dihydroxy-3-methylbutanoate:NADP+ oxidoreductase (isomerizing), EC 1.1.1.86
   NADPH + H+ + (2S)-2-hydroxy-2-methyl-3-oxobutanoate <=> NADP + (2R)-2,3-dihydroxy-3-methylbutanoate  (cytosol)
   Genes: ccyn:CGC48_07955

6. (R)-2,3-Dihydroxy-3-methylbutanoate hydro-lyase, EC 4.2.1.9
   (2R)-2,3-dihydroxy-3-methylbutanoate => H2O + 3-Methyl-2-oxobutanoate  (cytosol)
   Genes: ccm:Ccan_06030 or caph:CGC49_01350

7. (S)-2-Acetolactate methylmutase, EC 1.1.1.86, 5.4.99.3
   (2S)-2-hydroxy-2-methyl-3-oxobutanoate <=> 2-Oxo-3-hydroxyisovalerate  (cytosol)
   Genes: ccyn:CGC48_07955

8. (R)-2,3-Dihydroxy-3-methylbutanoate:NADP+ oxidoreductase, EC 1.1.1.86
   NADP + 2,3-Dihydroxy-isovalerate <=> NADPH + H+ + 2-Oxo-3-hydroxyisovalerate  (cytosol)
   Genes: ccyn:CGC48_07955

9. Dihydroxy-Acid Dehydratase, EC 4.2.1.9
   2,3-Dihydroxy-3-methylvalerate => H2O + 3MOP  (cytosol)
   Genes: ccm:Ccan_06030 or caph:CGC49_01350